poly(ribitol phosphate) wall teichoic acid biosynthesis II (S. aureus) in an organism or community that the file does not name
Subsystem of MAG9 (Sahak212/metabolic_models), a genome-scale metabolic model of an organism or community that the file does not name. It holds 7 reactions and 22 genes.

1. ATP phosphohydrolase (protein-secreting) (rxn00062_c0), EC 7.6.2.2, 3.6.3.44
   H2O + ATP => Phosphate + H+ + ADP  (cytosol)
   Genes: (contig_147_pilon_pilon_147496_149415 or contig_156_pilon_pilon_112299_114344 or contig_156_pilon_pilon_21389_22435 or contig_201_pilon_pilon_627558_628850 or contig_201_pilon_pilon_138498_137776 or contig_201_pilon_pilon_605922_605179 or contig_201_pilon_pilon_557997_558641 or contig_422_pilon_pilon_108565_106874 or contig_422_pilon_pilon_52904_53878 or contig_422_pilon_pilon_51942_52946 or contig_422_pilon_pilon_47320_48843 or contig_64_pilon_pilon_244377_245303 or contig_64_pilon_pilon_104545_103130 or contig_64_pilon_pilon_458354_459112) and (contig_156_pilon_pilon_157880_158623 or contig_24_pilon_pilon_174297_173551 or contig_52_pilon_pilon_2929_3675) and contig_201_pilon_pilon_172397_175198 and contig_201_pilon_pilon_19215_17779 and contig_64_pilon_pilon_298301_296790 and contig_64_pilon_pilon_295841_294453

2. UDP-N-acetyl-D-glucosamine 2-epimerase (rxn00292_c0), EC 5.1.3.14
   H2O + UDP-N-acetylglucosamine => UDP + N-Acetyl-D-mannosamine  (cytosol)
   Genes: contig_64_pilon_pilon_302419_301319

3. UDP-N-acetyl-D-glucosamine 2-epimerase (rxn00297_c0), EC 5.1.3.14
   UDP-N-acetylglucosamine <=> UDP-N-acetyl-D-mannosamine  (cytosol)
   Genes: contig_64_pilon_pilon_302419_301319

4. N-acetyl-D-mannosamine N-acetylmannosaminohydrolase (rxn01953_c0), EC 5.1.3.14
   H2O + UDP-N-acetyl-D-mannosamine => UDP + N-Acetyl-D-mannosamine  (cytosol)
   Genes: contig_64_pilon_pilon_302419_301319

5. Teichoic acid (unsubstituted) export (rxn10194_c0), EC 7.5.2.4, 3.6.3.40
   Prenol-45n teichoic acid + Peptidoglycan polymer (n-1 subunits) <=> H+ + Undecaprenylphosphate + glycerol teichoic acid (n=45), linked, unsubstituted  (cytosol)
   Genes: contig_64_pilon_pilon_244377_245303

6. Teichoic acid (glucose substituted) export (rxn10195_c0), EC 7.5.2.4, 3.6.3.40
   Peptidoglycan polymer (n-1 subunits) + Prenol-45n teichoic acid-glucose substituted <=> H+ + Undecaprenylphosphate + glycerol teichoic acid (n=45), linked, glucose substituted  (cytosol)
   Genes: contig_64_pilon_pilon_244377_245303

7. Teichoic acid (D-alanine substituted) export (rxn10196_c0), EC 7.5.2.4, 3.6.3.40
   Peptidoglycan polymer (n-1 subunits) + Prenol-45n teichoic acid-alanine substituted <=> H+ + Undecaprenylphosphate + glycerol teichoic acid (n=45), linked, D-ala substituted  (cytosol)
   Genes: contig_64_pilon_pilon_244377_245303